One subsystem of GCF_020709385.1 (pascalaldo/bigg_models_data), a genome-scale metabolic model of an organism or community that the file does not name: 3 reactions and 3 genes.
The model file names no subsystems; reactions are grouped by the subsystem or pathway that their identifiers have in BiGG, VMH, KEGG or MetaCyc, so a group may be only a fragment of its pathway.

- 2-Oxoglutarate + D-Alanine <-> D-Glutamate + Pyruvate in the cytosol. D-alanine transaminase (EC 2.6.1.21), encoded by CLOINNGCF_020709385_10305 or CLOINNGCF_020709385_10390.
- (S)-3-Methyl-2-oxopentanoate + CoA + 4 H+ + NAD+ -> CO2 + 2-methylbutanoyl-CoA + NADH in the cytosol. OIVD2E, no gene assigned.
- Glycine betaine + Phosphate + Reduced thioredoxin + H+ -> Acetyl phosphate + H2O + Trimethylamine + Oxidized thioredoxin in the cytosol. SR5, encoded by CLOINNGCF_020709385_00745.

Genes: CLOINNGCF_020709385_10305, CLOINNGCF_020709385_10390, CLOINNGCF_020709385_00745

Subsystem: Stickland Reaction